One subsystem of GCA_900475675.1 (dienerlab/2026_strain_course), a genome-scale metabolic model of an organism or community that the file does not name: 90 reactions and 14 genes.

1. L-Leucine:2-oxoglutarate aminotransferase, EC 2.6.1.42
   2-Oxoglutarate + L-Leucine <=> L-Glutamate + 4MOP  (cytosol)
   Genes: LS483403_1_696

2. L-Valine:2-oxoglutarate aminotransferase, EC 2.6.1.42
   2-Oxoglutarate + L-Valine <=> L-Glutamate + 3-Methyl-2-oxobutanoate  (cytosol)
   Genes: LS483403_1_696

3. L-Isoleucine:2-oxoglutarate aminotransferase, EC 2.6.1.42
   2-Oxoglutarate + L-Isoleucine <=> L-Glutamate + 3MOP  (cytosol)
   Genes: LS483403_1_696

4. (S)-3-methyl-2-oxopentanoate:NAD+ 2-oxidoreductase (CoA-methylbutanoylating), EC 1.2.1.25
   NAD + CoA + 3MOP => CO2 + NADH + 2-Methylbutyryl-CoA  (cytosol)
   Genes: LS483403_1_757

5. 3-methyl-2-oxobutanoate:NAD+ oxidoreductase (CoA-mehtylpropanoylating), EC 1.2.1.25
   NAD + CoA + 3-Methyl-2-oxobutanoate => CO2 + NADH + Isobutyryl-CoA  (cytosol)
   Genes: LS483403_1_757

6. 4-methyl-2-oxopentanoate:NAD+ oxidoreductase (CoA-mehtylpropanoylating), EC 1.2.1.25
   NAD + CoA + 4MOP => CO2 + NADH + Isovaleryl-CoA  (cytosol)
   Genes: LS483403_1_757

7. Dodecanoyl-[acyl-carrier protein]:malonyl-CoA C-acyltransferase(decarboxylating, oxoacyl- and enoyl-reducing), EC 1.3.1.9
   H+ + NADH + (2E)-Dodecenoyl-[acp] => NAD + Dodecanoyl-ACP  (cytosol)
   Genes: LS483403_1_1127 or LS483403_1_1582 or LS483403_1_284

8. dodecanoyl-[acyl-carrier-protein]:malonyl-[acyl-carrier-protein] C-acyltransferase (decarboxylating), EC 2.3.1.180
   H+ + Dodecanoyl-ACP + Malonyl-acyl-carrierprotein- => CO2 + 3-oxotetradecanoyl-acp + ACP  (cytosol)
   Genes: LS483403_1_1127 or LS483403_1_1300 or LS483403_1_1582 or LS483403_1_282 or LS483403_1_286 or LS483403_1_287

9. (3R)-3-Hydroxytetradecanoyl-[acyl-carrier-protein]:NADP+ oxidoreductase, EC 2.3.1.85, 2.3.1.86
   NADP + HMA <=> H+ + NADPH + 3-oxotetradecanoyl-acp  (cytosol)
   Genes: LS483403_1_1127 or LS483403_1_1582 or LS483403_1_286

10. Dodecanoyl-[acyl-carrier-protein] hydrolase, EC 3.1.2.21
   H2O + Dodecanoyl-ACP => H+ + ACP + ddca  (cytosol)
   Genes: LS483403_1_1110 or LS483403_1_1127 or LS483403_1_1624 or LS483403_1_324 or LS483403_1_487

11. (3R)-3-Hydroxybutanoyl-[acyl-carrier-protein] hydro-lyase, EC 4.2.1.59
   (R)-3-Hydroxybutanoyl-[acyl-carrier protein] => H2O + But-2-enoyl-[acyl-carrier protein]  (cytosol)
   Genes: LS483403_1_289

12. Butyryl-[acyl-carrier protein]:malonyl-CoA C-acyltransferase(decarboxylating, oxoacyl- and enoyl-reducing), EC 1.3.1.9
   H+ + NADH + But-2-enoyl-[acyl-carrier protein] => NAD + Butyryl-ACP  (cytosol)
   Genes: LS483403_1_1127 or LS483403_1_1582 or LS483403_1_284

13. butyryl-[acyl-carrier protein]:malonyl-[acyl-carrier-protein] C-acyltransferase (decarboxylating), EC 2.3.1.180
   H+ + Butyryl-ACP + Malonyl-acyl-carrierprotein- => CO2 + 3-Oxohexanoyl-[acp] + ACP  (cytosol)
   Genes: LS483403_1_1127 or LS483403_1_1300 or LS483403_1_1582 or LS483403_1_282 or LS483403_1_286 or LS483403_1_287

14. (3R)-3-Hydroxyhexanoyl-[acyl-carrier-protein]:NADP+ oxidoreductase, EC 2.3.1.85, 2.3.1.86
   NADP + D-3-Hydroxyhexanoyl-[acp] <=> H+ + NADPH + 3-Oxohexanoyl-[acp]  (cytosol)
   Genes: LS483403_1_1127 or LS483403_1_1582 or LS483403_1_286

15. Butyryl-[acyl-carrier protein]:malonyl-CoA C-acyltransferase(decarboxylating, oxoacyl- and enoyl-reducing and thioester-hydrolysing), EC 1.3.1.10, 1.3.1.104, 1.3.1.39
   H+ + NADPH + But-2-enoyl-[acyl-carrier protein] => NADP + Butyryl-ACP  (cytosol)
   Genes: LS483403_1_284

16. 3-hydroxyacyl-[acyl-carrier-protein] dehydratase (n-C4:0), EC 4.2.1.59
   (R)-3-Hydroxyacyl-[acyl-carrier protein] <=> H2O + But-2-enoyl-[acyl-carrier protein]  (cytosol)
   Genes: LS483403_1_289

17. (3R)-3-Hydroxybutanoyl-[acyl-carrier-protein] hydro-lyase, EC 2.3.1.85, 2.3.1.86
   D-3-Hydroxyhexanoyl-[acp] <=> H2O + (2E)-Hexenoyl-[acp]  (cytosol)
   Genes: LS483403_1_1127 or LS483403_1_1300 or LS483403_1_1582 or LS483403_1_286 or LS483403_1_289

18. Hexanoyl-[acyl-carrier protein]:malonyl-CoA C-acyltransferase(decarboxylating, oxoacyl- and enoyl-reducing), EC 1.3.1.9
   H+ + NADH + (2E)-Hexenoyl-[acp] => NAD + Hexanoyl-ACP  (cytosol)
   Genes: LS483403_1_1127 or LS483403_1_1582 or LS483403_1_284

19. hexanoyl-[acyl-carrier protein]:malonyl-[acyl-carrier-protein] C-acyltransferase (decarboxylating), EC 2.3.1.180
   H+ + Hexanoyl-ACP + Malonyl-acyl-carrierprotein- => CO2 + 3-oxooctanoyl-acp + ACP  (cytosol)
   Genes: LS483403_1_1127 or LS483403_1_1300 or LS483403_1_1582 or LS483403_1_282 or LS483403_1_286 or LS483403_1_287

20. (3R)-3-Hydroxyoctanoyl-[acyl-carrier-protein]:NADP+ oxidoreductase, EC 2.3.1.85, 2.3.1.86
   NADP + (R)-3-Hydroxyoctanoyl-[acyl-carrier protein] <=> H+ + NADPH + 3-oxooctanoyl-acp  (cytosol)
   Genes: LS483403_1_1127 or LS483403_1_1582 or LS483403_1_286

21. Hexanoyl-[acyl-carrier protein]:oxoacyl- and enoyl-reducing and thioester-hydrolysing), EC 2.3.1.85, 2.3.1.86
   H+ + NADPH + (2E)-Hexenoyl-[acp] => NADP + Hexanoyl-ACP  (cytosol)
   Genes: LS483403_1_1127 or LS483403_1_1300 or LS483403_1_1582 or LS483403_1_284

22. (3R)-3-Hydroxypalmitoyl-[acyl-carrier-protein] hydro-lyase, EC 2.3.1.85, 2.3.1.86
   R-3-hydroxypalmitoyl-acyl-carrierprotein- <=> H2O + (2E)-Hexadecenoyl-[acp]  (cytosol)
   Genes: LS483403_1_1127 or LS483403_1_1300 or LS483403_1_1582 or LS483403_1_286 or LS483403_1_289

23. Hexadecanoyl-[acyl-carrier protein]:malonyl-CoA C-acyltransferase(decarboxylating, oxoacyl- and enoyl-reducing), EC 1.3.1.9
   H+ + NADH + (2E)-Hexadecenoyl-[acp] => NAD + hexadecanoyl-acp  (cytosol)
   Genes: LS483403_1_1127 or LS483403_1_1582 or LS483403_1_284

24. Hexadecanoyl-[acyl-carrier protein:malonyl-CoA C-acyltransferase(decarboxylating, oxoacyl- and enoyl-reducing and thioester-hydrolysing), EC 2.3.1.85, 2.3.1.86
   H+ + NADPH + (2E)-Hexadecenoyl-[acp] => NADP + hexadecanoyl-acp  (cytosol)
   Genes: LS483403_1_1127 or LS483403_1_1300 or LS483403_1_1582 or LS483403_1_284

25. trans hexadecenoyl-[acp] reductase, EC 1.3.1.9
   H+ + NADH + (2E)-Hexadecenoyl-[acp] => NAD + Palmitoyl-ACP  (cytosol)
   Genes: LS483403_1_284

26. trans hexadecenoyl-[acp] reductase (NADPH, B-specific), EC 1.3.1.10, 1.3.1.104, 1.3.1.39
   H+ + NADPH + (2E)-Hexadecenoyl-[acp] <=> NADP + Palmitoyl-ACP  (cytosol)
   Genes: LS483403_1_284

27. (3R)-3-Hydroxybutanoyl-[acyl-carrier-protein] hydro-lyase, EC 2.3.1.85, 2.3.1.86
   (R)-3-Hydroxyoctanoyl-[acyl-carrier protein] => H2O + (2E)-Octenoyl-[acp]  (cytosol)
   Genes: LS483403_1_1127 or LS483403_1_1300 or LS483403_1_1582 or LS483403_1_286 or LS483403_1_289

28. Octanoyl-[acyl-carrier protein]:malonyl-CoA C-acyltransferase(decarboxylating, oxoacyl- and enoyl-reducing), EC 1.3.1.9
   H+ + NADH + (2E)-Octenoyl-[acp] => NAD + Octanoyl-ACP  (cytosol)
   Genes: LS483403_1_1127 or LS483403_1_1582 or LS483403_1_284

29. Octanoyl-[acyl-carrier protein]:malonyl-[acyl-carrier-protein] C-acyltransferase (decarboxylating), EC 2.3.1.180
   H+ + Octanoyl-ACP + Malonyl-acyl-carrierprotein- => CO2 + 3-oxodecanoyl-acp + ACP  (cytosol)
   Genes: LS483403_1_1127 or LS483403_1_1300 or LS483403_1_1582 or LS483403_1_282 or LS483403_1_286 or LS483403_1_287

30. (3R)-3-Hydroxydecanoyl-[acyl-carrier-protein]:NADP+ oxidoreductase, EC 2.3.1.85, 2.3.1.86
   H+ + NADPH + 3-oxodecanoyl-acp => NADP + (R)-3-Hydroxydecanoyl-[acyl-carrier protein]  (cytosol)
   Genes: LS483403_1_1127 or LS483403_1_1582 or LS483403_1_286

31. (3R)-3-Hydroxybutanoyl-[acyl-carrier-protein] hydro-lyase, EC 2.3.1.85, 2.3.1.86
   (R)-3-Hydroxydecanoyl-[acyl-carrier protein] <=> H2O + (2E)-Decenoyl-[acp]  (cytosol)
   Genes: LS483403_1_1127 or LS483403_1_1300 or LS483403_1_1582 or LS483403_1_286 or LS483403_1_289

32. Decanoyl-[acyl-carrier protein]:malonyl-CoA C-acyltransferase(decarboxylating, oxoacyl- and enoyl-reducing), EC 1.3.1.9
   H+ + NADH + (2E)-Decenoyl-[acp] => NAD + Decanoyl-ACP  (cytosol)
   Genes: LS483403_1_1127 or LS483403_1_1582 or LS483403_1_284

33. Decanoyl-[acyl-carrier protein]:malonyl-[acyl-carrier-protein] C-acyltransferase (decarboxylating), EC 2.3.1.180
   H+ + Decanoyl-ACP + Malonyl-acyl-carrierprotein- => CO2 + 3-oxododecanoyl-acp + ACP  (cytosol)
   Genes: LS483403_1_1127 or LS483403_1_1300 or LS483403_1_1582 or LS483403_1_282 or LS483403_1_286 or LS483403_1_287

34. (3R)-3-Hydroxydodecanoyl-[acyl-carrier-protein]:NADP+ oxidoreductase, EC 2.3.1.85, 2.3.1.86
   NADP + D-3-Hydroxydodecanoyl-[acp] <=> H+ + NADPH + 3-oxododecanoyl-acp  (cytosol)
   Genes: LS483403_1_1127 or LS483403_1_1582 or LS483403_1_286

35. fatty-acyl-ACP hydrolase, EC 3.1.2.14
   H2O + Decanoyl-ACP => H+ + ACP + Decanoate  (cytosol)

36. Decanoyl-[acyl-carrier protein]:malonyl-CoA C-acyltransferase(decarboxylating, oxoacyl- and enoyl-reducing and thioester-hydrolysing), EC 2.3.1.85, 2.3.1.86
   H+ + NADPH + (2E)-Decenoyl-[acp] => NADP + Decanoyl-ACP  (cytosol)
   Genes: LS483403_1_1127 or LS483403_1_1300 or LS483403_1_1582 or LS483403_1_284

37. fatty-acyl-ACP hydrolase, EC 3.1.2.14
   H2O + Octanoyl-ACP => H+ + ACP + octanoate  (cytosol)

38. Octanoyl-[acyl-carrier protein]:malonyl-CoA C-acyltransferase(decarboxylating, oxoacyl- and enoyl-reducing and thioester-hydrolysing), EC 2.3.1.85, 2.3.1.86
   H+ + NADPH + (2E)-Octenoyl-[acp] => NADP + Octanoyl-ACP  (cytosol)
   Genes: LS483403_1_1127 or LS483403_1_1300 or LS483403_1_1582 or LS483403_1_284

39. (3R)-3-Hydroxypalmitoyl-[acyl-carrier-protein] hydro-lyase, EC 2.3.1.85, 2.3.1.86
   HMA <=> H2O + (2E)-Tetradecenoyl-[acp]  (cytosol)
   Genes: LS483403_1_1127 or LS483403_1_1300 or LS483403_1_1582 or LS483403_1_286 or LS483403_1_289

40. Tetradecanoyl-[acyl-carrier protein]:malonyl-CoA C-acyltransferase(decarboxylating, oxoacyl- and enoyl-reducing), EC 1.3.1.9
   H+ + NADH + (2E)-Tetradecenoyl-[acp] => NAD + Myristoyl-ACP  (cytosol)
   Genes: LS483403_1_1127 or LS483403_1_1582 or LS483403_1_284

41. Tetradecanoyl-[acyl-carrier protein]:malonyl-[acyl-carrier-protein] C-acyltransferase (decarboxylating), EC 2.3.1.180
   H+ + Myristoyl-ACP + Malonyl-acyl-carrierprotein- => CO2 + 3-oxohexadecanoyl-acp + ACP  (cytosol)
   Genes: LS483403_1_1127 or LS483403_1_1300 or LS483403_1_1582 or LS483403_1_282 or LS483403_1_286 or LS483403_1_287

42. (3R)-3-Hydroxypalmitoyl-[acyl-carrier-protein]:NADP+ oxidoreductase, EC 2.3.1.85, 2.3.1.86
   NADP + R-3-hydroxypalmitoyl-acyl-carrierprotein- <=> H+ + NADPH + 3-oxohexadecanoyl-acp  (cytosol)
   Genes: LS483403_1_1127 or LS483403_1_1582 or LS483403_1_286

43. fatty-acyl-ACP hydrolase, EC 3.1.2.14
   H2O + Myristoyl-ACP => H+ + ACP + Myristic acid  (cytosol)

44. Tetradecanoyl-[acyl-carrier protein]:malonyl-CoA C-acyltransferase(decarboxylating, oxoacyl- and enoyl-reducing and thioester-hydrolysing), EC 2.3.1.85, 2.3.1.86
   H+ + NADPH + (2E)-Tetradecenoyl-[acp] => NADP + Myristoyl-ACP  (cytosol)
   Genes: LS483403_1_1127 or LS483403_1_1300 or LS483403_1_1582 or LS483403_1_284

45. (3R)-3-Hydroxybutanoyl-[acyl-carrier protein]:NADP+ oxidoreductase, EC 2.3.1.85, 2.3.1.86
   NADP + (R)-3-Hydroxybutanoyl-[acyl-carrier protein] <=> H+ + NADPH + Acetoacetyl-ACP  (cytosol)
   Genes: LS483403_1_1127 or LS483403_1_1582 or LS483403_1_286

46. Acyl-[acyl-carrier-protein]:malonyl-[acyl-carrier-protein] C-acyltransferase (decarboxylating), EC 2.3.1.180
   H+ + Malonyl-acyl-carrierprotein- + Acetyl-ACP => CO2 + Acetoacetyl-ACP + ACP  (cytosol)
   Genes: LS483403_1_1127 or LS483403_1_1300 or LS483403_1_1582 or LS483403_1_282 or LS483403_1_286 or LS483403_1_287

47. Dodecanoyl-[acyl-carrier protein]: malonyl-CoA C-acyltransferase(decarboxylating, oxoacyl- and enoyl-reducing and thioester-hydrolysing), EC 2.3.1.85, 2.3.1.86
   H+ + NADPH + (2E)-Dodecenoyl-[acp] => NADP + Dodecanoyl-ACP  (cytosol)
   Genes: LS483403_1_1127 or LS483403_1_1300 or LS483403_1_1582 or LS483403_1_284

48. 4-methyl-3-oxo-hexanoyl-ACP:NADP+ oxidoreductase, EC 1.1.1.100
   H+ + NADPH + 4-methyl-3-oxo-hexanoyl-ACP <=> NADP + 4-methyl-3-hydroxy-hexanoyl-ACP  (cytosol)

49. 6-methyl-3-oxo-octanoyl-ACP:NADP+ oxidoreductase, EC 1.1.1.100
   H+ + NADPH + 6-methyl-3-oxo-octanoyl-ACP <=> NADP + 6-methyl-3-hydroxy-octanoyl-ACP  (cytosol)

50. 8-methyl-3-oxo-decanoyl-ACP:NADP+ oxidoreductase, EC 1.1.1.100
   H+ + NADPH + 8-methyl-3-oxo-decanoyl-ACP <=> NADP + 8-methyl-3-hydroxy-decanoyl-ACP  (cytosol)

51. 10-methyl-3-oxo-dodecanoyl-ACP:NADP+ oxidoreductase, EC 1.1.1.100
   H+ + NADPH + 10-methyl-3-oxo-dodecanoyl-ACP <=> NADP + 10-methyl-3-hydroxy-dodecanoyl-ACP  (cytosol)

52. 12-methyl-3-oxo-tetra-decanoyl-ACP:NADP+ oxidoreductase, EC 1.1.1.100
   H+ + NADPH + 12-methyl-3-oxo-tetra-decanoyl-ACP <=> NADP + 12-methyl-3-hydroxy-tetra-decanoyl-ACP  (cytosol)

53. 14-methyl-3-oxo-hexa-decanoyl-ACP:NADP+ oxidoreductase, EC 1.1.1.100
   H+ + NADPH + 14-methyl-3-oxo-hexa-decanoyl-ACP <=> NADP + 14-methyl-3-hydroxy-hexa-decanoyl-ACP  (cytosol)

54. 5-methyl-3-oxo-hexanoyl-ACP:NADP+ oxidoreductase, EC 1.1.1.100
   H+ + NADPH + 5-methyl-3-oxo-hexanoyl-ACP <=> NADP + 5-methyl-3-hydroxy-hexanoyl-ACP  (cytosol)

55. 7-methyl-3-oxo-octanoyl-ACP:NADP+ oxidoreductase, EC 1.1.1.100
   H+ + NADPH + 7-methyl-3-oxo-octanoyl-ACP <=> NADP + 7-methyl-3-hydroxy-octanoyl-ACP  (cytosol)

56. 9-methyl-3-oxo-decanoyl-ACP:NADP+ oxidoreductase, EC 1.1.1.100
   H+ + NADPH + 9-methyl-3-oxo-decanoyl-ACP <=> NADP + 9-methyl-3-hydroxy-decanoyl-ACP  (cytosol)

57. 11-methyl-3-oxo-dodecanoyl-ACP:NADP+ oxidoreductase, EC 1.1.1.100
   H+ + NADPH + 11-methyl-3-oxo-dodecanoyl-ACP <=> NADP + 11-methyl-3-hydroxy-dodecanoyl-ACP  (cytosol)

58. 13-methyl-3-oxo-tetra-decanoyl-ACP:NADP+ oxidoreductase, EC 1.1.1.100
   H+ + NADPH + 13-methyl-3-oxo-tetra-decanoyl-ACP <=> NADP + 13-methyl-3-hydroxy-tetra-decanoyl-ACP  (cytosol)

59. 15-methyl-3-oxo-hexa-decanoyl-ACP:NADP+ oxidoreductase, EC 1.1.1.100
   H+ + NADPH + 15-methyl-3-oxo-hexa-decanoyl-ACP <=> NADP + 15-methyl-3-hydroxy-hexa-decanoyl-ACP  (cytosol)

60. 4-methyl-3-oxo-pentanoyl-ACP:NADP+ oxidoreductase, EC 1.1.1.100
   H+ + NADPH + 4-methyl-3-oxo-pentanoyl-ACP <=> NADP + 4-methyl-3-hydroxy-pentanoyl-ACP  (cytosol)

61. 6-methyl-3-oxo-heptanoyl-ACP:NADP+ oxidoreductase, EC 1.1.1.100
   H+ + NADPH + 6-methyl-3-oxo-heptanoyl-ACP <=> NADP + 6-methyl-3-hydroxy-heptanoyl-ACP  (cytosol)

62. 8-methyl-3-oxo-nonanoyl-ACP:NADP+ oxidoreductase, EC 1.1.1.100
   H+ + NADPH + 8-methyl-3-oxo-nonanoyl-ACP <=> NADP + 8-methyl-3-hydroxy-nonanoyl-ACP  (cytosol)

63. 10-methyl-3-oxo-undecanoyl-ACP:NADP+ oxidoreductase, EC 1.1.1.100
   H+ + NADPH + 10-methyl-3-oxo-undecanoyl-ACP <=> NADP + 10-methyl-3-hydroxy-undecanoyl-ACP  (cytosol)

64. 12-methyl-3-oxo-tridecanoyl-ACP:NADP+ oxidoreductase, EC 1.1.1.100
   H+ + NADPH + 12-methyl-3-oxo-tridecanoyl-ACP <=> NADP + 12-methyl-3-hydroxy-tridecanoyl-ACP  (cytosol)

65. 14-methyl-3-oxo-pentadecanoyl-ACP:NADP+ oxidoreductase, EC 1.1.1.100
   H+ + NADPH + 14-methyl-3-oxo-pentadecanoyl-ACP <=> NADP + 14-methyl-3-hydroxy-pentadecanoyl-ACP  (cytosol)

66. 3-Hydroxyoctodecanoyl-ACP:NADP+ oxidoreductase, EC 1.1.1.100
   H+ + NADPH + 3-Oxooctodecanoyl-ACP <=> NADP + 3-Hydroxyoctodecanoyl-ACP  (cytosol)

67. acyl-[acyl-carrier-protein]:NAD+ oxidoreductase, EC 1.3.1.9
   H+ + NADH + trans-2,3-Dehydroacyl-[acyl-carrier protein] => NAD + Acyl-[acyl-carrier protein]  (cytosol)
   Genes: LS483403_1_284

68. Acyl-[acyl-carrier protein]:NADP+ oxidoreductase (A-specific), EC 1.3.1.10, 1.3.1.104, 1.3.1.39
   H+ + NADPH + trans-2,3-Dehydroacyl-[acyl-carrier protein] => NADP + Acyl-[acyl-carrier protein]  (cytosol)
   Genes: LS483403_1_284

69. (3R)-3-Hydroxypalmitoyl-[acyl-carrier protein] hydro-lyase, EC 4.2.1.59
   R-3-hydroxypalmitoyl-acyl-carrierprotein- <=> H2O + 2-Hexadecenoyl-[acyl-carrier protein]  (cytosol)
   Genes: LS483403_1_289

70. rxn07579, EC 1.3.1.9
   H+ + NADH + (2E)-Octadecenoyl-[acp] => NAD + Stearoyl-[acyl-carrier protein]  (cytosol)
   Genes: LS483403_1_284

71. RXN-9548, EC 3.1.2.14
   H2O + Stearoyl-[acyl-carrier protein] => H+ + ACP + ocdca  (cytosol)

72. 3-oxoacyl-[acyl-carrier-protein] reductase (n-C12:1), EC 1.1.1.100
   H+ + NADPH + 3-oxo-cis-dodec-5-enoyl-[acyl-carrier protein] <=> NADP + (R)-3-hydroxy-cis-dodec-5-enoyl-[acyl-carrier protein]  (cytosol)

73. 3-hydroxyacyl-[acyl-carrier-protein] dehydratase (n-C12:1), EC 4.2.1.59
   (R)-3-hydroxy-cis-dodec-5-enoyl-[acyl-carrier protein] => H2O + trans-3-cis-5-dodecenoyl-[acyl-carrier protein]  (cytosol)
   Genes: LS483403_1_289

74. enoyl-[acyl-carrier-protein] reductase (NADH) (n-C12:1), EC 1.3.1.9
   H+ + NADH + trans-3-cis-5-dodecenoyl-[acyl-carrier protein] <=> NAD + cis-dodec-5-enoyl-[acyl-carrier protein]  (cytosol)
   Genes: LS483403_1_284

75. enoyl-[acyl-carrier-protein] reductase (NADPH) (n-C12:1), EC 1.3.1.10, 1.3.1.104, 1.3.1.39
   H+ + NADPH + trans-3-cis-5-dodecenoyl-[acyl-carrier protein] <=> NADP + cis-dodec-5-enoyl-[acyl-carrier protein]  (cytosol)
   Genes: LS483403_1_284

76. 3-oxoacyl-[acyl-carrier-protein] reductase (n-C14:1), EC 1.1.1.100
   H+ + NADPH + 3-oxo-cis-myristol-7-eoyl-[acyl-carrier protein] <=> NADP + (R)-3-hydroxy-cis-myristol-7-eoyl-[acyl-carrier protein]  (cytosol)

77. 3-hydroxyacyl-[acyl-carrier-protein] dehydratase (n-C14:1), EC 4.2.1.59
   (R)-3-hydroxy-cis-myristol-7-eoyl-[acyl-carrier protein] => H2O + trans-3-cis-7-myristoleoyl-[acyl-carrier protein]  (cytosol)
   Genes: LS483403_1_289

78. enoyl-[acyl-carrier-protein] reductase (NADH) (n-C14:1), EC 1.3.1.9
   H+ + NADH + trans-3-cis-7-myristoleoyl-[acyl-carrier protein] <=> NAD + Tetradecenoyl-ACP  (cytosol)
   Genes: LS483403_1_284

79. enoyl-[acyl-carrier-protein] reductase (NADPH) (n-C14:1), EC 1.3.1.10, 1.3.1.104, 1.3.1.39
   H+ + NADPH + trans-3-cis-7-myristoleoyl-[acyl-carrier protein] <=> NADP + Tetradecenoyl-ACP  (cytosol)
   Genes: LS483403_1_284

80. 3-oxoacyl-[acyl-carrier-protein] reductase (n-C16:1), EC 1.1.1.100
   H+ + NADPH + 3-oxo-cis-palm-9-eoyl-[acyl-carrier protein] <=> NADP + (R)-3-hydroxy-cis-palm-9-eoyl-[acyl-carrier protein]  (cytosol)

81. 3-hydroxyacyl-[acyl-carrier-protein] dehydratase (n-C16:1), EC 4.2.1.59
   (R)-3-hydroxy-cis-palm-9-eoyl-[acyl-carrier protein] => H2O + trans-3-cis-9-palmitoleoyl-[acyl-carrier protein]  (cytosol)
   Genes: LS483403_1_289

82. enoyl-[acyl-carrier-protein] reductase (NADH) (n-C16:1), EC 1.3.1.9
   H+ + NADH + trans-3-cis-9-palmitoleoyl-[acyl-carrier protein] <=> NAD + Hexadecenoyl-ACP  (cytosol)
   Genes: LS483403_1_284

83. enoyl-[acyl-carrier-protein] reductase (NADPH) (n-C16:1), EC 1.3.1.10, 1.3.1.104, 1.3.1.39
   H+ + NADPH + trans-3-cis-9-palmitoleoyl-[acyl-carrier protein] <=> NADP + Hexadecenoyl-ACP  (cytosol)
   Genes: LS483403_1_284

84. 3-oxoacyl-[acyl-carrier-protein] reductase (n-C18:0), EC 1.1.1.100
   H+ + NADPH + 3-Oxooctadecanoyl-[acyl-carrier protein] <=> NADP + R-3-Hydroxyoctadecanoyl-acyl-carrierprotein-  (cytosol)

85. 3-hydroxyacyl-[acyl-carrier-protein] dehydratase (n-C18:0), EC 4.2.1.59
   R-3-Hydroxyoctadecanoyl-acyl-carrierprotein- => H2O + trans-octadec-2-enoyl-[acyl-carrier protein]  (cytosol)
   Genes: LS483403_1_289

86. 3-oxoacyl-[acyl-carrier-protein] reductase (n-C18:1), EC 1.1.1.100
   H+ + NADPH + 3-oxo-cis-vacc-11-enoyl-[acyl-carrier protein] <=> NADP + (R)-3-hydroxy-cis-vacc-11-enoyl-[acyl-carrier protein]  (cytosol)

87. 3-hydroxyacyl-[acyl-carrier-protein] dehydratase (n-C18:1), EC 4.2.1.59
   (R)-3-hydroxy-cis-vacc-11-enoyl-[acyl-carrier protein] => H2O + trans-3-cis-11-vacceoyl-[acyl-carrier protein]  (cytosol)
   Genes: LS483403_1_289

88. enoyl-[acyl-carrier-protein] reductase (NADH) (n-C18:1), EC 1.3.1.9
   H+ + NADH + trans-3-cis-11-vacceoyl-[acyl-carrier protein] <=> NAD + Octadecenoyl-ACP  (cytosol)
   Genes: LS483403_1_284

89. enoyl-[acyl-carrier-protein] reductase (NADPH) (n-C18:1), EC 1.3.1.10, 1.3.1.104, 1.3.1.39
   H+ + NADPH + trans-3-cis-11-vacceoyl-[acyl-carrier protein] <=> NADP + Octadecenoyl-ACP  (cytosol)
   Genes: LS483403_1_284

90. fatty-acyl-ACP hydrolase, EC 3.1.2.14
   H2O + Octadecanoyl-ACP => H+ + ACP + ocdca  (cytosol)

Genes: LS483403_1_696, LS483403_1_757, LS483403_1_1127, LS483403_1_1582, LS483403_1_284, LS483403_1_289, LS483403_1_1300, LS483403_1_286, LS483403_1_282, LS483403_1_287, LS483403_1_1110, LS483403_1_1624, LS483403_1_324, LS483403_1_487

Subsystem: odd iso-branched-chain fatty acid biosynthesis